Path2Models BMID000000142799: Taurine and hypotaurine metabolism
Organism: Lactobacillus buchneri CD034
3 reactions and 4 genes.
The model assigns no subsystems; reactions are grouped by the KEGG pathway of their KEGG reaction, so a group may be only a fragment of its pathway. Arrows are two-way because the pipeline did not curate directions.

- CoA + acetyl phosphate(2-) <=> acetyl-CoA(4-) + phosphate in the intracellular. acetyl-CoA:phosphate acetyltransferase (EC 2.3.1.8), encoded by LBUCD034_1436.
- acetyl phosphate(2-) + ADP <=> acetate + ATP in the intracellular. ATP:acetate phosphotransferase (EC 2.7.2.1, 2.7.2.15), encoded by LBUCD034_1088 or LBUCD034_2204.
- H2O + NAD(+) + L-glutamate <=> H(+) + NADH(2-) + NH4(+) + 2-oxoglutarate in the intracellular. L-glutamate:NAD+ oxidoreductase (deaminating) (EC 1.4.1.2, 1.4.1.3, 1.4.1.4), encoded by LBUCD034_0216.

Genes: LBUCD034_1436, LBUCD034_1088, LBUCD034_2204, LBUCD034_0216